Alanine and Aspartate Metabolism in Escherichia coli str. K-12 substr. MG1655
Subsystem of iML1515_RBA (SchubertP/DeleteriousGenes), a genome-scale metabolic model of Escherichia coli str. K-12 substr. MG1655. It holds 14 reactions and 13 genes.

1. L-asparaginase (ASNNpp), EC 3.5.1.1, 3.5.1.38, 3.5.5.4
   L-Asparagine [periplasm] + H2O [periplasm] -> L-Aspartate [periplasm] + Ammonium [periplasm] + fwd efficiency ASNNpp_enzyme [cytosol]
   Genes: ansB [b2957]

2. Alanine racemase (iso1) (ALAR_iso1), EC 5.1.1.1
   L-Alanine + rev efficiency ALAR_iso1_enzyme <-> D-Alanine + fwd efficiency ALAR_iso1_enzyme  (cytosol)
   Genes: dadX [b1190]

3. D-Amino acid dehydrogenase (DAAD), EC 1.4.99.1
   D-Alanine + FAD + H2O -> FADH2 + Ammonium + Pyruvate + fwd efficiency DAAD_enzyme  (cytosol)
   Genes: dadA [b1189]

4. L-alanine transaminase (iso1) (ALATA_L_iso1), EC 2.6.1.2
   2-Oxoglutarate + L-Alanine + rev efficiency ALATA_L_iso1_enzyme <-> L-Glutamate + Pyruvate + fwd efficiency ALATA_L_iso1_enzyme  (cytosol)
   Genes: alaA [b2290]

5. L-alanine transaminase (iso2) (ALATA_L_iso2), EC 2.6.1.2
   2-Oxoglutarate + L-Alanine + rev efficiency ALATA_L_iso2_enzyme <-> L-Glutamate + Pyruvate + fwd efficiency ALATA_L_iso2_enzyme  (cytosol)
   Genes: alaC [b2379]

6. Aspartate transaminase (iso1) (ASPTA_iso1), EC 2.6.1.1
   2-Oxoglutarate + L-Aspartate + rev efficiency ASPTA_iso1_enzyme <-> L-Glutamate + Oxaloacetate + fwd efficiency ASPTA_iso1_enzyme  (cytosol)
   Genes: aspC [b0928]

7. Aspartate transaminase (iso2) (ASPTA_iso2), EC 2.6.1.1
   2-Oxoglutarate + L-Aspartate + rev efficiency ASPTA_iso2_enzyme <-> L-Glutamate + Oxaloacetate + fwd efficiency ASPTA_iso2_enzyme  (cytosol)
   Genes: tyrB [b4054]

8. Alanine racemase (iso2) (ALAR_iso2), EC 5.1.1.1
   L-Alanine + rev efficiency ALAR_iso2_enzyme <-> D-Alanine + fwd efficiency ALAR_iso2_enzyme  (cytosol)
   Genes: alr [b4053]

9. L-aspartase (ASPT), EC 4.3.1.1
   L-Aspartate -> Fumarate + Ammonium + fwd efficiency ASPT_enzyme  (cytosol)
   Genes: aspA [b4139]

10. Asparagine synthase (glutamine-hydrolysing) (ASNS1), EC 6.3.5.4
   L-Aspartate + ATP + L-Glutamine + H2O -> AMP + L-Asparagine + L-Glutamate + H+ + Diphosphate + fwd efficiency ASNS1_enzyme  (cytosol)
   Genes: asnB [b0674]

11. L-asparaginase (iso1) (ASNN_iso1), EC 3.5.1.1, 3.5.1.38, 3.5.5.4
   L-Asparagine + H2O -> L-Aspartate + Ammonium + fwd efficiency ASNN_iso1_enzyme  (cytosol)
   Genes: iaaA [b0828]

12. Asparagine synthetase (iso1) (ASNS2_iso1), EC 6.3.1.1, 6.3.5.4
   L-Aspartate + ATP + Ammonium -> AMP + L-Asparagine + H+ + Diphosphate + fwd efficiency ASNS2_iso1_enzyme  (cytosol)
   Genes: asnB [b0674]

13. L-asparaginase (iso2) (ASNN_iso2), EC 3.5.1.1, 3.5.1.38, 3.5.5.4
   L-Asparagine + H2O -> L-Aspartate + Ammonium + fwd efficiency ASNN_iso2_enzyme  (cytosol)
   Genes: ansA [b1767]

14. Asparagine synthetase (iso2) (ASNS2_iso2), EC 6.3.1.1, 6.3.5.4
   L-Aspartate + ATP + Ammonium -> AMP + L-Asparagine + H+ + Diphosphate + fwd efficiency ASNS2_iso2_enzyme  (cytosol)
   Genes: asnA [b3744]

Genes: aspA, ansB, dadA, asnB, dadX, alr, alaA, alaC, aspC, tyrB, iaaA, ansA, asnA